W293_S158.asm1 (Gibbons-Lab/2023_cdiff_venturelli): Folate Metabolism
Organism: an organism or community that the file does not name
9 reactions and 8 genes.
The model file names no subsystems; reactions are grouped by the subsystem or pathway that their identifiers have in BiGG, VMH, KEGG or MetaCyc, so a group may be only a fragment of its pathway.

- 5-Formiminotetrahydrofolate + 2 H+ => 5,10-Methenyltetrahydrofolate + Ammonium in the cytosol. Formimidoyltransferase cyclodeaminase reversible (EC 4.3.1.4), encoded by W293_S158_k141_73_100.
- H2O + 5,10-Methenyltetrahydrofolate <=> 10-Formyltetrahydrofolate + H+ in the cytosol. Methenyltetrahydrofolate cyclohydrolase (EC 1.5.1.15, 3.5.4.9), encoded by W293_S158_k141_73_100.
- 5,10-Methylenetetrahydrofolate + Nicotinamide adenine dinucleotide phosphate <=> 5,10-Methenyltetrahydrofolate + Nicotinamide adenine dinucleotide phosphate - reduced in the cytosol. Methylenetetrahydrofolate dehydrogenase (NADP) (EC 1.5.1.5), encoded by W293_S158_k141_73_99.
- H2O + 5,10-Methenyltetrahydrofolate => 5-Formyltetrahydrofolate + H+ in the cytosol. Tetrahydrofolate aminomethyltransferase (EC 2.1.2.10), encoded by W293_S158_k141_18_6 or W293_S158_k141_69_62.
- 5-Formyltetrahydrofolate + ATP => ADP + 5,10-Methenyltetrahydrofolate + Phosphate in the cytosol. 5 formethyltetrahydrofolate cyclo ligase (EC 6.3.3.2), encoded by W293_S158_k141_17_40.
- ATP + Formate + 5,6,7,8-Tetrahydrofolate => 10-Formyltetrahydrofolate + ADP + Phosphate in the cytosol. Formate-tetrahydrofolate ligase (EC 6.3.4.3), encoded by W293_S158_k141_73_101.
- Glycolaldehyde + H2O + Nicotinamide adenine dinucleotide => Glycolate + 2 H+ + Nicotinamide adenine dinucleotide - reduced in the cytosol. Glycolaldehyde dehydrogenase (EC 1.2.1.21), encoded by W293_S158_k141_74_132.
- 5,10-Methylenetetrahydrofolate + Nicotinamide adenine dinucleotide => 5,10-Methenyltetrahydrofolate + Nicotinamide adenine dinucleotide - reduced in the cytosol. Methylenetetrahydrofolate dehydrogenase  NAD (EC 1.5.1.15), encoded by W293_S158_k141_73_99.
- 2 H+ + 5,10-Methylenetetrahydrofolate + Nicotinamide adenine dinucleotide - reduced => 5-Methyltetrahydrofolate + Nicotinamide adenine dinucleotide in the cytosol. 5,10-methylenetetrahydrofolate reductase (NADH) (EC 1.5.1.20), encoded by W293_S158_k141_73_97.